AGORA2 Streptococcus pneumoniae 357: genome-scale metabolic model of Streptococcus pneumoniae 357 (version 2.01)
AGORA2 reconstructs the metabolism of human-associated microbes: drafts from KBase/ModelSEED refined with the DEMETER pipeline (Heinken et al. 2023, PMID 36658342).

The model has 1056 reactions, 926 metabolites and 604 genes. Metabolites by compartment: cytosol 786, extracellular space 140.

Subsystems (reactions, genes):
- Exchange/demand reaction: 153, 101
- Transport, extracellular: 134, 109
- Glycerophospholipid metabolism: 106, 13
- Fatty acid synthesis: 92, 3
- Nucleotide interconversion: 53, 24
- Cell wall biosynthesis: 46, 19
- Glycolysis/gluconeogenesis: 29, 27
- Valine, leucine, and isoleucine metabolism: 22, 12
- Folate metabolism: 22, 17
- Pyrimidine synthesis: 22, 19
- Ubiquinone and other terpenoid-quinone biosynthesis: 21, 1
- Starch and sucrose metabolism: 19, 7
- Peptide metabolism: 18, 1
- Pentose phosphate pathway: 18, 16
- Methionine and cysteine metabolism: 17, 20
- Pyruvate metabolism: 15, 17
- Arginine and proline metabolism: 14, 9
- Aminosugar metabolism: 13, 17
- Glycine, serine, alanine, and threonine metabolism: 12, 11
- Purine synthesis: 11, 10
- Phenylalanine metabolism: 11, 13
- NAD metabolism: 11, 9
- Galactose metabolism: 10, 12
- Vitamin B12 metabolism: 10, 0
- Vitamin B2 metabolism: 10, 12
- CoA synthesis: 9, 8
- Terpenoid backbone biosynthesis: 9, 1
- Lysine metabolism: 8, 6
- Purine catabolism: 8, 7
- Alanine and aspartate metabolism: 8, 10
- Tryptophan metabolism: 8, 11
- Fructose and mannose metabolism: 8, 8
- Plant polysaccharide degradation: 8, 1
- Thiamine metabolism: 8, 10
- Heme synthesis: 7, 2
- Pentose and glucuronate interconversions: 6, 4
- Glutamate metabolism: 6, 5
- Drug metabolism: 5, 3
- Pyrimidine catabolism: 5, 5
- Vitamin B6 metabolism: 4, 4
- Nucleotide salvage pathway: 4, 4
- Glutathione metabolism: 4, 1
- Reactions with no subsystem: 4, 5
- Squalene and cholesterol synthesis: 4, 4
- Urea cycle: 4, 2
- Fatty acid oxidation: 3, 2
- Tetrahydrobiopterin metabolism: 3, 2
- Hyaluronan metabolism: 3, 0
- Inositol phosphate metabolism: 3, 1
- Butanoate metabolism: 2, 5
- Cholesterol metabolism: 2, 1
- Citric acid cycle: 2, 0
- tRNA Charging: 2, 1
- Propanoate metabolism: 2, 3
- Tyrosine metabolism: 2, 5
- ROS detoxification: 2, 2
- Benzoate degradation: 1, 1
- Ascorbate and aldarate metabolism: 1, 1
- Biotin metabolism: 1, 3
- Nucleotide sugar metabolism: 1, 1
- Miscellaneous: 1, 1
- Biosynthesis of siderophore group nonribosomal peptides: 1, 1
- Glyoxylate and dicarboxylate metabolism: 1, 1
- Oxidative phosphorylation: 1, 1
- Lipoate metabolism: 1, 1
- Lipopolysaccharide biosynthesis: 1, 1
- Others: 1, 2
- Sulfur metabolism: 1, 2
- Methane metabolism: 1, 0
- Unassigned: 1, 3